ricinoleate biosynthesis in an organism or community that the file does not name
Subsystem of L_lactis_310 (DriesClose/Validation-PaRMMoSaHN), a genome-scale metabolic model of an organism or community that the file does not name. It holds 4 reactions and 1 gene.

1. CDP-choline:1,2-diacyl-sn-glycerol cholinephosphotransferase, EC 2.7.8.2, 2.7.8.16
   CDPcholine + 1,2-Diacyl-sn-glycerol => H+ + CMP + Lecithin  (cytosol)
   Genes: MAHDIM_10180

2. CDP-choline:1-alkyl-2-acetylglycerol cholinephosphotransferase, EC 2.7.8.2, 2.7.8.16
   CDPcholine + 1-Alkyl-2-acetyl-sn-glycerol <=> H+ + CMP + 2-Acetyl-1-alkyl-sn-glycero-3-phosphocholine  (cytosol)
   Genes: MAHDIM_10180

3. CMP-N-trimethyl-2-aminoethylphosphonate:1,2-diacylglycerol cholinephosphotransferase, EC 2.7.8.2, 2.7.8.16
   CMP-2-trimethylaminoethylphosphonate + 1,2-Diacyl-sn-glycerol <=> H+ + CMP + Diacylglyceryl-2-trimethylaminoethylphosphonate  (cytosol)
   Genes: MAHDIM_10180

4. rxn07266, EC 2.7.8.2, 2.7.8.16
   CDPcholine + 1-Alkyl-2-acylglycerol <=> H+ + CMP + 1-Radyl-2-acyl-sn-glycero-3-phosphocholine  (cytosol)
   Genes: MAHDIM_10180